A KEGG organism pathway
Organism: Klebsiella pneumoniae subsp. pneumoniae KPR0928 (Prokaryotes > Bacteria > Enterobacteria > Klebsiella)
Genes are placed on KEGG's reference pathway by orthology. The organism may not use every step.

Genes:
  KPR0928_22305: membrane protein [K12340]
  KPR0928_04450: general secretion pathway protein GspD [K02453]
  KPR0928_04470: pullulanase [K02465]
  KPR0928_04455: pullulanase [K02452]
  KPR0928_04440: type II secretion protein F [K02455]
  KPR0928_04435: general secretion pathway protein GspG [K02456]
  KPR0928_04430: pullulanase [K02457]
  KPR0928_04425: general secretion pathway protein GspI [K02458]
  KPR0928_04420: general secretion pathway protein GspJ [K02459]
  KPR0928_04415: pullulanase [K02460]
  KPR0928_04410: general secretion pathway protein GspL [K02461]
  KPR0928_04405: general secretion pathway protein GspM [K02462]
  KPR0928_04445: general secretion pathway protein GspE [K02454; EC 7.4.2.8]
  KPR0928_04395: prepilin peptidase [K02464; EC 3.4.23.43, 2.1.1.-]
  secD (KPR0928_05425): preprotein translocase subunit SecD [K03072]
  KPR0928_05430: preprotein translocase subunit SecF [K03074]
  secE (KPR0928_01080): preprotein translocase subunit SecE [K03073]
  secG (KPR0928_23030): preprotein translocase subunit SecG [K03075]
  secY (KPR0928_23665): preprotein translocase subunit SecY [K03076]
  yajC (KPR0928_05420): preprotein translocase subunit YajC [K03210]
  KPR0928_25755: membrane protein insertase [K03217]
  secA (KPR0928_04145): preprotein translocase subunit SecA [K03070; EC 7.4.2.8]
  KPR0928_04140: SecA regulator SecM [K13301]
  KPR0928_24330: cell division protein FtsY [K03110]
  KPR0928_24970: preprotein translocase subunit SecB [K03071]
  KPR0928_19565: signal recognition particle [K03106; EC 3.6.5.4]
  KPR0928_00950: preprotein translocase subunit TatA [K03116]
  KPR0928_00955: preprotein translocase [K03117]
  KPR0928_00960: twin-arginine protein translocation system subunit TatC [K03118]
  tatE (KPR0928_07380): preprotein translocase subunit SecE [K03425]
  KPR0928_11560: type IV secretion protein Rhs [K11904]
  KPR0928_16065: type IV secretion protein Rhs [K11904]
  KPR0928_16070: VgrG protein [K11904]
  KPR0928_02870: Hcp1 family type VI secretion system effector [K11903]
  KPR0928_11550: Hcp family T6SS protein CtsH1 [K11903]
  KPR0928_12850: Hcp1 family type VI secretion system effector [K11903]
  KPR0928_20240: Hcp family T6SS protein CtsH1 [K11903]
  KPR0928_11635: type VI secretion protein [K11906]
  KPR0928_15950: type VI secretion protein [K11906]
  KPR0928_11610: type VI secretion protein VasK [K11891]
  KPR0928_15965: type VI secretion protein VasK [K11891]
  KPR0928_11540: membrane protein [K11892]
  KPR0928_16085: type VI secretion system protein ImpK [K11892]
  KPR0928_11555: ATPase [K11907]

This pathway is Bacterial secretion system - Klebsiella pneumoniae subsp. pneumoniae KPR0928.
KEGG pathway kpq03070
Class: Environmental Information Processing > Membrane transport

Gram-negative bacteria secrete a wide range of proteins whose functions include biogenesis of organelles, such as pilli and flagella, nutrient acquisition, virulence, and efflux of drugs and other toxins. Six distinct secretion systems have been shown to mediate protein export through the inner and outer membranes of Gram-negative bacteria. These pathways are highly conserved throughout the Gram-negative bacterial species. In Gram-positive bacteria, secreted proteins are commonly translocated across the single membrane by the Sec pathway or the two-arginine (Tat) pathway.
